AGORA2 Salmonella enterica subsp enterica serovar Agona str 34 H 09: Peptide metabolism
Organism: Salmonella enterica subsp enterica serovar Agona str 34 H 09
18 reactions and 9 genes.

- L-alanyl-L-aspartate + H2O <=> L-alanine + L-aspartate in the cytosol. Hydrolysis of L-alanyl-L-aspartate (EC 3.4.11.23), encoded by (SA34_RS23630 or WP_001018214.1) or SA34_RS27535 or SA34_RS19745 or SA34_RS24645 or SA34_RS13675 or (WP_000133541.1 or SA34_RS16415) or (SA34_RS13675 or SA34_RS26170).
- L-alanyl-L-glutamine + H2O <=> L-alanine + L-glutamine in the cytosol. Hydrolysis of L-alanyl-L-glutamine (EC 3.4.11.23), encoded by (WP_001018214.1 or SA34_RS23630) or SA34_RS27535 or SA34_RS19745 or SA34_RS24645 or SA34_RS13675 or (SA34_RS16415 or WP_000133541.1) or (SA34_RS26170 or SA34_RS13675).
- L-alanyl-L-glutamate + H2O <=> L-alanine + L-glutamate in the cytosol. Hydrolysis of L-alanyl-L-glutamate (EC 3.4.11.23), encoded by (SA34_RS23630 or WP_001018214.1) or SA34_RS27535 or SA34_RS19745 or SA34_RS24645 or SA34_RS13675 or (WP_000133541.1 or SA34_RS16415) or (SA34_RS26170 or SA34_RS13675).
- L-alanylglycine + H2O <=> L-alanine + Glycine in the cytosol. Hydrolysis of L-alanylglycine (EC 3.4.11.23), encoded by (SA34_RS23630 or WP_001018214.1) or SA34_RS27535 or SA34_RS19745 or SA34_RS24645 or SA34_RS13675 or (WP_000133541.1 or SA34_RS16415) or (SA34_RS13675 or SA34_RS26170).
- L-alanyl-L-histidine + H2O <=> L-alanine + L-histidine in the cytosol. Hydrolysis of L-alanyl-L-histidine (EC 3.4.11.23), encoded by (SA34_RS23630 or WP_001018214.1) or SA34_RS27535 or SA34_RS19745 or SA34_RS24645 or SA34_RS13675 or (SA34_RS16415 or WP_000133541.1) or (SA34_RS26170 or SA34_RS13675).
- L-alanyl-L-leucine + H2O <=> L-alanine + L-leucine in the cytosol. Hydrolysis of L-alanyl-L-leucine (EC 3.4.11.23), encoded by (SA34_RS23630 or WP_001018214.1) or SA34_RS27535 or SA34_RS19745 or SA34_RS24645 or SA34_RS13675 or (SA34_RS16415 or WP_000133541.1) or (SA34_RS13675 or SA34_RS26170).
- L-alanyl-L-threonine + H2O <=> L-alanine + L-threonine in the cytosol. Hydrolysis of L-alanyl-L-threonine (EC 3.4.11.23), encoded by (SA34_RS23630 or WP_001018214.1) or SA34_RS27535 or SA34_RS19745 or SA34_RS24645 or SA34_RS13675 or (WP_000133541.1 or SA34_RS16415) or (SA34_RS26170 or SA34_RS13675).
- H2O + L-methionyl-L-alanine <=> L-alanine + L-methionine in the cytosol. Hydrolysis of L-methionyl-L-alanine (EC 3.4.11.23), encoded by (SA34_RS23630 or WP_001018214.1) or SA34_RS27535 or SA34_RS19745 or SA34_RS24645 or SA34_RS13675 or (SA34_RS16415 or WP_000133541.1) or (SA34_RS13675 or SA34_RS26170).
- Glycyl-L-methionine + H2O <=> Glycine + L-methionine in the cytosol. Hydrolysis of Glycyl-L-methionine (EC 3.4.11.23), encoded by (SA34_RS23630 or WP_001018214.1) or SA34_RS27535 or SA34_RS19745 or SA34_RS24645 or SA34_RS13675 or (SA34_RS16415 or WP_000133541.1) or (SA34_RS26170 or SA34_RS13675).
- Glycyl-L-asparagine + H2O <=> L-asparagine + Glycine in the cytosol. Hydrolysis of Glycyl-L-asparagine (EC 3.4.11.23), encoded by (SA34_RS23630 or WP_001018214.1) or SA34_RS27535 or SA34_RS19745 or SA34_RS24645 or SA34_RS13675 or (SA34_RS16415 or WP_000133541.1) or (SA34_RS13675 or SA34_RS26170).
- Glycyl-L-aspartate + H2O <=> L-aspartate + Glycine in the cytosol. Hydrolysis of Glycyl-L-aspartate (EC 3.4.11.23), encoded by (SA34_RS23630 or WP_001018214.1) or SA34_RS27535 or SA34_RS19745 or SA34_RS24645 or SA34_RS13675 or (WP_000133541.1 or SA34_RS16415) or (SA34_RS13675 or SA34_RS26170).
- Glycyl-L-glutamine + H2O <=> L-glutamine + Glycine in the cytosol. Hydrolysis of Glycyl-L-glutamine (EC 3.4.11.23), encoded by (WP_001018214.1 or SA34_RS23630) or SA34_RS27535 or SA34_RS19745 or SA34_RS24645 or SA34_RS13675 or (WP_000133541.1 or SA34_RS16415) or (SA34_RS13675 or SA34_RS26170).
- Glycyl-L-glutamate + H2O <=> L-glutamate + Glycine in the cytosol. Hydrolysis of Glycyl-L-glutamate (EC 3.4.11.23), encoded by (SA34_RS23630 or WP_001018214.1) or SA34_RS27535 or SA34_RS19745 or SA34_RS24645 or SA34_RS13675 or (WP_000133541.1 or SA34_RS16415) or (SA34_RS13675 or SA34_RS26170).
- Glycylleucine + H2O <=> Glycine + L-leucine in the cytosol. Hydrolysis of Glycylleucine (EC 3.4.11.2), encoded by (WP_001018214.1 or SA34_RS23630) or SA34_RS27535 or SA34_RS19745 or SA34_RS24645 or SA34_RS13675 or (SA34_RS16415 or WP_000133541.1) or (SA34_RS13675 or SA34_RS26170).
- Glycylphenylalanine + H2O <=> Glycine + L-phenylalanine in the cytosol. Hydrolysis of Glycylphenylalanine (EC 3.4.11.2), encoded by (WP_001018214.1 or SA34_RS23630) or SA34_RS27535 or SA34_RS19745 or SA34_RS24645 or SA34_RS13675 or (SA34_RS16415 or WP_000133541.1) or (SA34_RS26170 or SA34_RS13675).
- Glycylproline + H2O <=> Glycine + L-proline in the cytosol. Hydrolysis of Prolylglycine (EC 3.4.13.18), encoded by (WP_001018214.1 or SA34_RS23630) or SA34_RS27535 or SA34_RS19745 or SA34_RS24645 or SA34_RS13675 or (SA34_RS16415 or WP_000133541.1) or (SA34_RS13675 or SA34_RS26170).
- Glycyl-L-tyrosine + H2O <=> Glycine + L-tyrosine in the cytosol. Hydrolysis of Glycyl-L-tyrosine (EC 3.4.11.23), encoded by (SA34_RS23630 or WP_001018214.1) or SA34_RS27535 or SA34_RS19745 or SA34_RS24645 or SA34_RS13675 or (SA34_RS16415 or WP_000133541.1) or (SA34_RS26170 or SA34_RS13675).
- Gly-Cys + H2O => L-cysteine + Glycine in the cytosol. Gly-Cys aminopeptidase, encoded by (SA34_RS23630 or WP_001018214.1) or SA34_RS27535 or SA34_RS19745 or SA34_RS24645 or SA34_RS13675 or (SA34_RS16415 or WP_000133541.1) or (SA34_RS13675 or SA34_RS26170).

Genes: SA34_RS23630, WP_001018214.1, SA34_RS27535, SA34_RS19745, SA34_RS24645, SA34_RS13675, WP_000133541.1, SA34_RS16415, SA34_RS26170